Lactobacillus crispatus MV-1A-US (Tjmoutinho/Lactobacillus): Pentose phosphate pathway
Organism: Lactobacillus crispatus
15 reactions and 14 genes.
The model file names no subsystems; reactions are grouped by the subsystem or pathway that their identifiers have in BiGG, VMH, KEGG or MetaCyc, so a group may be only a fragment of its pathway.

- ATP + D-Ribose <=> ADP + H+ + ribose-5-phosphate in the cytosol. ATP:D-ribose 5-phosphotransferase (EC 2.7.1.15), encoded by 575596_._3_._peg_._252.
- ATP + ribose-5-phosphate <=> AMP + H+ + PRPP in the cytosol. ATP:D-ribose-5-phosphate diphosphotransferase (EC 2.7.6.1), encoded by 575596_._3_._peg_._534 or 575596_._3_._peg_._640.
- Ribose 1-phosphate <=> ribose-5-phosphate in the cytosol. D-Ribose 1,5-phosphomutase (EC 5.4.2.2, 5.4.2.7), encoded by 575596_._3_._peg_._1045.
- ATP + 2-keto-3-deoxygluconate <=> ADP + H+ + 2-Keto-3-deoxy-6-phosphogluconate in the cytosol. ATP:2-dehydro-3-deoxy-D-gluconate 6-phosphotransferase (EC 2.7.1.178, 2.7.1.45), encoded by 575596_._3_._peg_._1055.
- 2-Keto-3-deoxy-6-phosphogluconate <=> Pyruvate + Glyceraldehyde3-phosphate in the cytosol. 2-dehydro-3-deoxy-D-gluconate-6-phosphate D-glyceraldehyde-3-phosphate-lyase (EC 4.1.2.-, 4.1.2.14), encoded by 575596_._3_._peg_._1441 and 575596_._3_._peg_._1441.
- Glyceraldehyde3-phosphate + Sedoheptulose7-phosphate => ribose-5-phosphate + D-Xylulose5-phosphate in the cytosol. Sedoheptulose-7-phosphate:D-glyceraldehyde-3-phosphate glycolaldehyde transferase (EC 2.2.1.1), no gene assigned.
- D-Ribulose5-phosphate <=> D-Xylulose5-phosphate in the cytosol. D-Ribulose-5-phosphate 3-epimerase (EC 5.1.3.1), encoded by 575596_._3_._peg_._1270.
- Phosphate + D-Xylulose5-phosphate => H2O + Glyceraldehyde3-phosphate + Acetylphosphate in the cytosol. D-Xylulose 5-phosphate D-glyceraldehyde-3-phosphate-lyase (adding phosphate; acetyl-phosphate-forming) (EC 4.1.2.22, 4.1.2.9), encoded by 575596_._3_._peg_._244 or 575596_._3_._peg_._429.
- ATP + Glycerate <=> ADP + H+ + 2-Phospho-D-glycerate in the cytosol. ATP:(R)-glycerate 2-phosphotransferase (EC 2.7.1.-, 2.7.1.165, 2.7.1.31), encoded by 575596_._3_._peg_._1618.
- ADP + H+ + deoxyribose-5-phosphate <=> ATP + Thyminose in the cytosol. Deoxyribokinase (EC 2.7.1.15), encoded by 575596_._3_._peg_._252.
- ATP + GLCN <=> ADP + H+ + 6-Phospho-D-gluconate in the cytosol. ATP:D-Gluconate 6-phosphotransferase (EC 2.7.1.12), encoded by 575596_._3_._peg_._758 or 575596_._3_._peg_._758.
- NADP + 6-Phospho-D-gluconate => NADPH + CO2 + D-Ribulose5-phosphate in the cytosol. 6-Phospho-D-gluconate:NADP+ 2-oxidoreductase (decarboxylating) (EC 1.1.1.351, 1.1.1.44), encoded by 575596_._3_._peg_._879.
- D-Ribulose5-phosphate => ribose-5-phosphate in the cytosol. D-ribose-5-phosphate aldose-ketose-isomerase (EC 5.3.1.6), no gene assigned.
- NADP + beta-D-Glucose 6-phosphate <=> NADPH + H+ + 6-phospho-D-glucono-1-5-lactone in the cytosol. beta-D-Glucose-6-phosphate:NADP+ 1-oxoreductase (EC 1.1.1.49), encoded by 575596_._3_._peg_._704.
- H2O + 6-phospho-D-glucono-1-5-lactone => H+ + 6-Phospho-D-gluconate in the cytosol. 6-Phospho-D-glucono-1,5-lactone lactonohydrolase (EC 3.1.1.31), encoded by 575596_._3_._peg_._191.